Path2Models BMID000000140226: Reactions with no subsystem (part 1 of 4)
Organism: Streptococcus sanguinis (strain SK36)
614 reactions and 373 genes.

1. R02508, EC 2.5.1.48
   H(+) + succinate(2-) + cystathionine ⇌ L-cysteine zwitterion + O-succinyl-L-homoserinate(1-)  (intracellular)
   Genes: SSA_1737

2. O3-acetyl-L-serine:thiosulfate 2-amino-2-carboxyethyltransferase (reducing, L-cysteine-forming), EC 2.5.1.47, 2.5.1.49, 4.2.99.8
   H(+) + thioredoxin + trioxidosulfanidosulfate(1-) + O-acetyl-L-serine zwitterion ⇌ thioredoxin disulfide + acetate + L-cysteine zwitterion + HSO(3)(-)  (intracellular)
   Genes: SSA_1839 or SSA_0855

3. citrate oxaloacetate-lyase (forming acetate from the pro-S carboxymethyl group of citrate), EC 4.1.3.6
   citrate ⇌ acetate + oxaloacetate  (intracellular)
   Genes: SSA_0703

4. O3-Acetyl-L-serine acetate-lyase (adding hydrogen sulfide), EC 2.5.1.47
   2 H(+) + acetate + L-selenocysteine zwitterion ⇌ H(+) + O-acetyl-L-serine zwitterion + hydrogen selenide  (intracellular)
   Genes: MetaCyc_GHEN_1813_MONOMER

5. O-acetyl-L-homoserine:methanethiol 3-amino-3-carboxypropyltransferase, EC 2.5.1.49, 4.2.99.10
   H(+) + acetate + L-methionine zwitterion ⇌ methanethiol + O-acetyl-L-homoserine zwitterion  (intracellular)
   Genes: MetaCyc_GHEN_853_MONOMER

6. RXN-14007
   1-methylthio-xylulose 5-phosphate: C6H11O7PS + 2 H(+) ⇌ 1-deoxy-D-xylulose 5-phosphate(2-) + methanethiol  (intracellular)

7. MNXR24802_i, EC 2.8.1.10
   2-iminoacetate + 1-deoxy-D-xylulose 5-phosphate(2-) + a thiocarboxy-adenylated-[ThiS-Protein] ⇌ a ThiS sulfur-carrier protein + 2 H2O + (R,Z)- 2-(2-carboxy-4-methylthiazol-5(2H)-ylidene)ethyl phosphate  (intracellular)

8. MNXR24017_i, EC 2.7.7.73
   diphosphate(3-) + a carboxy-adenylated-[ThiS sulfur-carrier protein] ⇌ a ThiS sulfur-carrier protein + ATP  (intracellular)

9. MNXR32316_i, EC 2.1.1.152
   H(+) + S-adenosyl-L-homocysteine + acetate + precorrin-6A ⇌ precorrin-5(8-) + S-adenosyl-L-methionine + H2O  (intracellular)

10. MNXR24845_i, EC 2.1.1.33
   S-adenosyl-L-homocysteine + N7-methylguanine46 in tRNA ⇌ guanine46 in tRNA + S-adenosyl-L-methionine  (intracellular)
   Genes: MetaCyc_GHEN_1872_MONOMER

11. MNXR24120_i, EC 2.4.99.17
   2 H(+) + an epoxyqueuosine34 in tRNA + adenine + L-methionine zwitterion ⇌ a 7-aminomethyl-7-deazaguanosine34 in tRNA + S-adenosyl-L-methionine  (intracellular)
   Genes: MetaCyc_GHEN_748_MONOMER

12. MNXR63854_i, EC 2.4.2.29
   7-ammoniomethyl-7-deazaguanine + a guanine34 in tRNA ⇌ a 7-aminomethyl-7-deazaguanosine34 in tRNA + guanine  (intracellular)
   Genes: MetaCyc_GHEN_118_MONOMER

13. MNXR24172_i, EC 3.2.2.1
   H2O + guanosine ⇌ aldehydo-D-ribose + guanine  (intracellular)

14. MNXR6175_i, EC 3.2.2.3
   H2O + uridine ⇌ uracil + aldehydo-D-ribose  (intracellular)

15. MNXR22786_i
   H(+) + ribose-1-arsenate + dihydrolipoate ⇌ lipoate + aldehydo-D-ribose + arsenite(1-)  (intracellular)
   Genes: MetaCyc_GHEN_1674_MONOMER

16. MNXR5507_i, EC 3.2.2.-
   H2O + cytidine ⇌ aldehydo-D-ribose + cytosine  (intracellular)

17. MNXR20082_i, EC 3.2.2.7
   H2O + adenosine ⇌ adenine + aldehydo-D-ribose  (intracellular)

18. MNXR24255_i
   beta-D-ribose ⇌ aldehydo-D-ribose  (intracellular)

19. MNXR21667_i, EC 2.4.2.1
   5'-chloro-5'-deoxyadenosine + phosphate ⇌ 5-chloro-5-deoxyribose 1-phosphate + adenine  (intracellular)
   Genes: MetaCyc_GHEN_1237_MONOMER or MetaCyc_GHEN_1238_MONOMER

20. MNXR21687_i, EC 2.4.2.1
   5'-deoxy-5'-fluoroadenosine + phosphate ⇌ 5-fluoro-5-deoxy-D-ribose-1-phosphate + adenine  (intracellular)
   Genes: MetaCyc_GHEN_1237_MONOMER or MetaCyc_GHEN_1238_MONOMER

21. MNXR21688_i, EC 5.3.1.-
   5-fluoro-5-deoxy-D-ribose-1-phosphate ⇌ 5-fluoro-5-deoxy-d-ribulose-1-phosphate  (intracellular)

22. MNXR21689_i
   fluoroacetaldehyde + glycerone phosphate ⇌ 5-fluoro-5-deoxy-d-ribulose-1-phosphate  (intracellular)

23. MNXR24028_i, EC 1.20.4.1
   H2O + arsenite(1-) + an oxidized glutaredoxin ⇌ a reduced glutaredoxin + arsenate(2-)  (intracellular)
   Genes: MetaCyc_GHEN_1674_MONOMER

24. MNXR20655_i, EC 1.8.4.-
   2 glutathione + an oxidized glutaredoxin ⇌ glutathione disulfide(2-) + a reduced glutaredoxin  (intracellular)

25. MNXR37677_i, EC 2.4.2.1
   purine ribonucleoside + arsenate(2-) ⇌ ribose-1-arsenate + purine nucleobase  (intracellular)
   Genes: MetaCyc_GHEN_1237_MONOMER or MetaCyc_GHEN_1238_MONOMER

26. RXN-14029
   a purine 2'-deoxyribonucleoside: + phosphate ⇌ purine nucleobase + 2-deoxy-alpha-D-ribose 1-phosphate(2-)  (intracellular)
   Genes: MetaCyc_GHEN_1237_MONOMER or MetaCyc_GHEN_1238_MONOMER

27. MNXR37237_i, EC 2.4.2.1
   purine ribonucleoside + phosphate ⇌ alpha-D-ribose 1-phosphate(2-) + purine nucleobase  (intracellular)
   Genes: MetaCyc_GHEN_1237_MONOMER or MetaCyc_GHEN_1238_MONOMER

28. MNXR62083_i, EC 2.4.2.2
   H(+) + pyrimidine nucleoside + phosphate ⇌ alpha-D-ribose 1-phosphate(2-) + pyrimidine nucleobase  (intracellular)
   Genes: MetaCyc_GHEN_1022_MONOMER

29. MNXR24114_i, EC 2.7.7.63
   H(+) + an apo glycine-cleavage complex H protein + lipoate + ATP ⇌ diphosphate(3-) + AMP + a [glycine-cleavage complex H protein] N6-lipoyl-L-lysine  (intracellular)
   Genes: MetaCyc_GHEN_1152_MONOMER

30. MNXR23378_i, EC 1.8.1.4
   H(+) + NADH(2-) + a [glycine-cleavage complex H protein] N6-lipoyl-L-lysine ⇌ a [glycine-cleavage complex H protein] N6-dihydrolipoyl-L-lysine + NAD(+)  (intracellular)

31. MNXR20390_i, EC 2.1.2.10
   a [glycine-cleavage complex H protein] N6-aminomethyldihydrolipoyl-L-lysine + (6S)-5,6,7,8-tetrahydrofolate ⇌ a [glycine-cleavage complex H protein] N6-dihydrolipoyl-L-lysine + NH4(+) + (6R)-5,10-methylenetetrahydrofolate  (intracellular)

32. Cystathionine L-homocysteine-lyase (deaminating), EC 4.4.1.8
   H2O + cystathionine ⇌ homocysteine zwitterion + NH4(+) + pyruvate  (intracellular)
   Genes: SSA_1736

33. MNXR2930_i, EC 2.1.1.10
   H(+) + 2 L-methionine zwitterion ⇌ S-methyl-L-methionine zwitterion + homocysteine zwitterion  (intracellular)
   Genes: MetaCyc_GHEN_1081_MONOMER

34. MNXR21402_i
   N-acetylmuramoyl-L-alanyl-D-isoglutaminyl-N-(β-D-asparatyl)-L-lysyl-D-alanine-diphosphoundecaprenyl-N-acetylglucosamine + NH4(+) ⇌ N-acetylmuramoyl-L-alanyl-D-isoglutaminyl-N-(β-D-asparaginyl)-L-lysyl-D-alanine-diphosphoundecaprenyl-N-acetylglucosamine + H2O  (intracellular)

35. MNXR62355_i, EC 2.4.1.129
   H(+) + a peptidoglycan dimer (tetrapeptide) + Undecaprenyl diphosphate ⇌ 2 N-acetylmuramoyl-L-alanyl-D-isoglutaminyl-N-(β-D-asparaginyl)-L-lysyl-D-alanine-diphosphoundecaprenyl-N-acetylglucosamine  (intracellular)

36. MNXR21404_i
   H(+) + N-acetylmuramoyl-L-alanyl-D-glutamyl-L-lysyl-D-alanine-diphosphoundecaprenyl-N-acetylglucosamine + NH4(+) ⇌ H(+) + N-acetylmuramoyl-L-alanyl-D-isoglutaminyl-L-lysyl-D-alanyl-diphosphoundecaprenyl-N-acetylglucosamine + H2O  (intracellular)

37. MNXR21403_i, EC 6.3.1.12
   H(+) + N-acetylmuramoyl-L-alanyl-D-isoglutaminyl-N-(β-D-asparatyl)-L-lysyl-D-alanine-diphosphoundecaprenyl-N-acetylglucosamine + ADP + phosphate ⇌ N-acetylmuramoyl-L-alanyl-D-isoglutaminyl-L-lysyl-D-alanyl-diphosphoundecaprenyl-N-acetylglucosamine + ATP + D-aspartate(1-)  (intracellular)

38. MNXR21398_i
   H(+) + H2O + undecaprenyldiphospho-N-acetyl-(N-acetylglucosaminyl)muramoyl-L-alanyl-D-isoglutaminyl-L-lysyl-D-alanyl-D-alanine ⇌ H(+) + undecaprenyldiphosphonato-N-acetyl-(N-acetylglucosaminyl)muramoyl-L-alanyl-gamma-D-glutamyl-L-lysyl-D-alanyl-D-alanine + NH4(+)  (intracellular)

39. MNXR37222_i, EC 2.5.1.61
   4 H(+) + H2O + 4 porphobilinogen(1-) ⇌ 4 H(+) + 4 NH4(+) + hydroxymethylbilane  (intracellular)
   Genes: MetaCyc_GHEN_504_MONOMER

40. MNXR32575_i, EC 4.2.1.75
   H2O + uroporphyrinogen III(8-) ⇌ hydroxymethylbilane  (intracellular)
   Genes: MetaCyc_GHEN_505_MONOMER

41. R07641, EC 6.3.4.16, 6.3.5.5
   2 H(+) + carbamoyl phosphate(2-) + 2 ADP + phosphate ⇌ NH4(+) + 2 ATP + bicarbonate  (intracellular)
   Genes: MetaCyc_GHEN_1317_MONOMER or MetaCyc_GHEN_1318_MONOMER

42. biotin-carboxyl-carrier-protein:carbon-dioxide ligase (ADP-forming), EC 6.3.4.14
   ATP + bicarbonate + Holo-[carboxylase] ⇌ Carboxybiotin-carboxyl-carrier protein + ADP + phosphate  (intracellular)
   Genes: SSA_1932 or SSA_1930 or SSA_1931 or SSA_1934

43. Acetyl-CoA:carbon-dioxide ligase (ADP-forming), EC 6.4.1.2
   acetyl-CoA(4-) + Carboxybiotin-carboxyl-carrier protein ⇌ malonyl-CoA(5-) + Holo-[carboxylase]  (intracellular)
   Genes: SSA_1930 or SSA_1931 or SSA_1932 or SSA_1934

44. MNXR20175_i, EC 6.3.4.14
   H(+) + a carboxylated-biotinylated [BCCP dimer] + ADP + phosphate ⇌ ATP + bicarbonate + a biotinylated [BCCP dimer]  (intracellular)
   Genes: MetaCyc_GHEN_1157_MONOMER

45. MNXR6776_i, EC 4.1.1.31
   oxaloacetate + phosphate ⇌ bicarbonate + phosphoenolpyruvate  (intracellular)
   Genes: MetaCyc_GHEN_1493_MONOMER

46. MNXR62331_i, EC 1.2.1.27
   H(+) + NADH(2-) + bicarbonate + propanoyl-CoA ⇌ CoA + H2O + NAD(+) + (S)-methylmalonate semialdehyde  (intracellular)
   Genes: MetaCyc_GHEN_776_MONOMER

47. RXN-14056
   (R)-methylmalonate-semialdehyde ⇌ (S)-methylmalonate semialdehyde  (intracellular)

48. pyruvate:NAD+ 2-oxidoreductase (CoA-acetylating), EC 1.2.1.-, 1.2.1.51, 1.2.4.1, 1.8.1.4, 2.3.1.12
   CoA + pyruvate + NAD(+) ⇌ NADH(2-) + CO(2) + acetyl-CoA(4-)  (intracellular)
   Genes: SSA_0285 or SSA_0342 or SSA_1137 or SSA_1138 or SSA_1139 or SSA_1140 or SSA_1174 or SSA_1175 or SSA_1176 or SSA_1178 or MetaCyc_GHEN_1121_MONOMER

49. MNXR63000_i
   H(+) + CoA + H2O + N-acetylglutaminylglutamine ⇌ acetyl-CoA(4-) + 2 L-glutamine zwitterion  (intracellular)

50. MNXR63950_i, EC 2.3.1.16, 2.3.1.n11
   CoA + 3-oxo-5,6-dehydrosuberyl-CoA ⇌ acetyl-CoA(4-) + 2,3-dehydroadipyl-CoA  (intracellular)

51. MNXR63951_i, EC 4.2.1.17
   H2O + 2,3-dehydroadipyl-CoA ⇌ 3-hydroxyadipyl-CoA  (intracellular)
   Genes: MetaCyc_GHEN_1911_MONOMER

52. MNXR63213_i, EC 2.3.1.174
   CoA + 3-oxoadipyl-CoA(5-) ⇌ acetyl-CoA(4-) + succinyl-CoA  (intracellular)

53. MNXR64196_i, EC 2.3.1.117
   H2O + (S)-2,3,4,5-tetrahydrodipicolinate(2-) + succinyl-CoA ⇌ CoA + L-2-succinylamino-6-oxoheptanedioate(3-)  (intracellular)
   Genes: MetaCyc_GHEN_2143_MONOMER

54. MNXR61980_i, EC 2.3.1.46
   CoA + O-succinyl-L-homoserinate(1-) ⇌ L-homoserine zwitterion + succinyl-CoA  (intracellular)
   Genes: MetaCyc_GHEN_1394_MONOMER

55. MNXR55828_i, EC 2.3.1.12
   (R)-dihydrolipoamide + acetyl-CoA(4-) ⇌ CoA + S-acetyldihydrolipoamide  (intracellular)
   Genes: MetaCyc_GHEN_1122_MONOMER or MetaCyc_GHEN_1154_MONOMER

56. MNXR24111_i, EC 2.3.1.12
   CoA + a [pyruvate dehydrogenase E2 protein] N6-S-acetyldihydrolipoyl-L-lysine ⇌ a [pyruvate dehydrogenase E2 protein] N6-dihydrolipoyl-L-lysine + acetyl-CoA(4-)  (intracellular)
   Genes: MetaCyc_GHEN_1121_MONOMER or MetaCyc_GHEN_1122_MONOMER or MetaCyc_GHEN_1154_MONOMER

57. MNXR24110_i, EC 1.8.1.4
   H(+) + NADH(2-) + a [pyruvate dehydrogenase E2 protein] N6-lipoyl-L-lysine ⇌ a [pyruvate dehydrogenase E2 protein] N6-dihydrolipoyl-L-lysine + NAD(+)  (intracellular)
   Genes: MetaCyc_GHEN_1121_MONOMER

58. 2-Oxoglutarate dehydrogenase complex, EC 1.2.1.52, 1.2.4.2, 1.8.1.4, 2.3.1.61
   CoA + 2-oxoglutarate + NAD(+) ⇌ NADH(2-) + CO(2) + succinyl-CoA(5-)  (intracellular)
   Genes: SSA_1137 or SSA_1174

59. 2-oxoglutarate:[dihydrolipoyllysine-residue succinyltransferase]-lipoyllysine 2-oxidoreductase (decarboxylating, acceptor-succinylating), EC 1.2.4.2
   2 H(+) + 2-oxoglutarate + Enzyme N6-(lipoyl)lysine ⇌ CO(2) + [Dihydrolipoyllysine-residue succinyltransferase] S-succinyldihydrolipoyllysine  (intracellular)
   Genes: SSA_1137 or SSA_1174

60. RXN-13158.c, EC 1.1.1.85
   NAD(+) + (2R,3S)-3-isopropylmalate(2-) ⇌ NADH(2-) + CO(2) + 4-methyl-2-oxopentanoate  (intracellular)
   Genes: SSA_0977 or MetaCyc_GHEN_967_MONOMER

61. MNXR24531_i, EC 2.3.1.41
   CoA + CO(2) + a 3-oxo-behenoyl-[acp] ⇌ icosanoyl-CoA(4-) + a malonyl-[acp]  (intracellular)
   Genes: MetaCyc_GHEN_1904_MONOMER or MetaCyc_GHEN_1909_MONOMER or MetaCyc_GHEN_2308_MONOMER

62. MNXR37882_i, EC 2.3.1.41
   CO(2) + a 3-oxo-decanoyl-[acp] + holo-[acyl-carrier protein] ⇌ an octanoyl-[acp] + a malonyl-[acp]  (intracellular)

63. MNXR23950_i, EC 1.3.1.9
   H(+) + NADH(2-) + a trans oct-2-enoyl-[acp] ⇌ an octanoyl-[acp] + NAD(+)  (intracellular)

64. MNXR63794_i, EC 2.3.1.41
   H(+) + an octanoyl-[acp] + malonyl-CoA ⇌ CoA + CO(2) + a 3-oxo-decanoyl-[acp]  (intracellular)
   Genes: MetaCyc_GHEN_1904_MONOMER or MetaCyc_GHEN_1909_MONOMER or MetaCyc_GHEN_2308_MONOMER

65. MNXR23871_i, EC 1.1.1.100
   H(+) + NADPH + a 3-oxo-decanoyl-[acp] ⇌ NADP(+) + an (R)-3-hydroxydecanoyl-[acp]  (intracellular)

66. MNXR20342_i, EC 4.2.1.59
   H2O + a trans-Δ2-decenoyl-[acp] ⇌ an (R)-3-hydroxydecanoyl-[acp]  (intracellular)

67. MNXR49847_i, EC 1.6.5.10
   H(+) + an electron-transfer-related quinone + NADPH ⇌ NADP(+) + an electron-transfer-related quinol  (intracellular)
   Genes: MetaCyc_GHEN_1892_MONOMER

68. MNXR49242_i, EC 1.3.5.2
   orotate + an electron-transfer-related quinol ⇌ (S)-dihydroorotate + an electron-transfer-related quinone  (intracellular)
   Genes: MetaCyc_GHEN_1222_MONOMER

69. MNXR49244_i, EC 1.1.5.-
   pyruvate + an electron-transfer-related quinol ⇌ an electron-transfer-related quinone + (R)-lactate  (intracellular)

70. MNXR52443_i, EC 1.3.5.2
   orotate + a menaquinol ⇌ (S)-dihydroorotate + a menaquinone  (intracellular)
   Genes: MetaCyc_GHEN_1222_MONOMER

71. MNXR63934_i, EC 1.3.5.3
   protoporphyrinogen(2-) + 3 a menaquinone ⇌ 3 a menaquinol + Protoporphyrin  (intracellular)

72. MNXR52112_i, EC 1.3.5.4
   succinate(2-) + a menaquinone ⇌ a menaquinol + fumarate(2-)  (intracellular)

73. MNXR22505_i, EC 4.3.2.1
   L-canavanine + fumarate(2-) ⇌ canavaninosuccinate  (intracellular)
   Genes: MetaCyc_GHEN_2111_MONOMER

74. MNXR20784_i, EC 6.3.4.5
   H(+) + canavaninosuccinate + diphosphate(3-) + AMP ⇌ O-ureidohomoserine + ATP + L-aspartate(1-)  (intracellular)
   Genes: MetaCyc_GHEN_2112_MONOMER

75. N-Acyl-L-aspartate amidohydrolase, EC 3.5.1.15
   H2O + N-acyl-L-aspartic acid ⇌ L-aspartate(1-) + fatty acid anion  (intracellular)
   Genes: MetaCyc_GHEN_515_MONOMER

76. 1,2-Diacyl-sn-glycerol acylhydrolase, EC 3.1.1.-, 3.1.1.3
   H2O + 1,2-diacyl-sn-glycerol ⇌ H(+) + 2-acylglycerol + fatty acid anion  (intracellular)

77. MNXR63184_i
   2-acylglycerol ⇌ a monoacylglycerol  (intracellular)

78. MNXR61872_i, EC 3.5.1.14
   H2O + an N-acylated aliphatic-L-amino acid ⇌ fatty acid anion + an aliphatic L-amino acid  (intracellular)
   Genes: MetaCyc_GHEN_601_MONOMER

79. Acyl phosphate phosphohydrolase, EC 3.6.1.7
   H(+) + fatty acid anion + phosphate ⇌ acyl monophosphate + H2O  (intracellular)
   Genes: MetaCyc_GHEN_1752_MONOMER

80. MNXR36924_i, EC 3.4.13.21
   an L-amino acid + L-aspartate(1-) ⇌ a dipetide with aspartate at N-terminal + H2O  (intracellular)
   Genes: MetaCyc_GHEN_1260_MONOMER or MetaCyc_GHEN_1558_MONOMER or MetaCyc_GHEN_1560_MONOMER

81. MNXR63975_i, EC 3.4.13.18
   H2O + gly-asp ⇌ glycine + L-aspartate(1-)  (intracellular)
   Genes: MetaCyc_GHEN_381_MONOMER

82. MNXR63966_i, EC 3.4.13.18
   H2O + ala-asp ⇌ L-alanine zwitterion + L-aspartate(1-)  (intracellular)
   Genes: MetaCyc_GHEN_381_MONOMER

83. MNXR24160_i, EC 2.8.1.7
   L-cysteine zwitterion + an L-cysteine desulfurase ⇌ L-alanine zwitterion + an [L-cysteine desulfurase]-S-sulfanyl-L-cysteine  (intracellular)
   Genes: MetaCyc_GHEN_1043_MONOMER or MetaCyc_GHEN_1190_MONOMER

84. MNXR49618_i
   an L-cysteine desulfurase + S-sulfanyl-[acceptor] ⇌ an [L-cysteine desulfurase]-S-sulfanyl-L-cysteine + a sulfur acceptor  (intracellular)
   Genes: MetaCyc_GHEN_1043_MONOMER or MetaCyc_GHEN_1190_MONOMER

85. MNXR62633_i, EC 2.8.1.7
   H(+) + L-cysteine zwitterion + a sulfur acceptor ⇌ L-alanine zwitterion + S-sulfanyl-[acceptor]  (intracellular)
   Genes: MetaCyc_GHEN_1043_MONOMER or MetaCyc_GHEN_1190_MONOMER

86. MNXR49040_i, EC 2.8.1.6
   H(+) + biotin + 2 5'-deoxyadenosine + 2 L-methionine zwitterion + an unsulfurated sulfur acceptor ⇌ dethiobiotin(1-) + 2 S-adenosyl-L-methionine + S-sulfanyl-[acceptor]  (intracellular)
   Genes: MetaCyc_GHEN_1506_MONOMER

87. MNXR9218_i, EC 2.1.1.195
   2 H(+) + S-adenosyl-L-homocysteine + cobalt-precorrin-6A ⇌ S-adenosyl-L-methionine + cobalt-precorrin-5B  (intracellular)
   Genes: MetaCyc_GHEN_486_MONOMER

88. MNXR9226_i, EC 3.7.1.12
   H2O + cobalt-precorrin-5A ⇌ H(+) + cobalt-precorrin-5B + acetaldehyde  (intracellular)
   Genes: MetaCyc_GHEN_490_MONOMER

89. fluoroacetaldehyde:L-threonine aldehydetransferase, EC 2.2.1.8
   4-fluoro-L-threonine zwitterion + acetaldehyde ⇌ L-threonine zwitterion + fluoroacetaldehyde  (intracellular)

90. fluoroacetaldehyde:NAD+ oxidoreductase, EC 1.2.1.69
   H2O + fluoroacetaldehyde + NAD(+) ⇌ 2 H(+) + NADH(2-) + fluoroacetate  (intracellular)

91. L-Histidinol:NAD+ oxidoreductase, EC 1.1.1.23
   3 H(+) + 2 NADH(2-) + L-histidine zwitterion ⇌ L-histidinol(1+) + H2O + 2 NAD(+)  (intracellular)
   Genes: SSA_1446 or MetaCyc_GHEN_1417_MONOMER

92. RXN0-7024
   (-)-ureidoglycolate + NAD(+) ⇌ oxalurate + NADH(2-) + H(+)  (intracellular)

93. Dihydrolipoamide:NAD+ oxidoreductase, EC 1.8.1.4
   H(+) + NADH(2-) + lipoamide ⇌ (R)-dihydrolipoamide + NAD(+)  (intracellular)
   Genes: MetaCyc_GHEN_1119_MONOMER or MetaCyc_GHEN_1153_MONOMER

94. MNXR61473_i, EC 1.8.1.4
   H(+) + NADH(2-) + a [lipoyl-carrier protein] N6-lipoyl-L-lysine ⇌ a [lipoyl-carrier protein] N6-dihydrolipoyl-L-lysine + NAD(+)  (intracellular)
   Genes: MetaCyc_GHEN_1119_MONOMER or MetaCyc_GHEN_1153_MONOMER

95. MNXR22918_i, EC 1.8.1.4
   H(+) + NADH(2-) + an [apo BCAA dehydrogenase E2 protein] N6-lipoyl-L-lysine ⇌ an [apo BCAA dehydrogenase E2 protein] N6-dihydrolipoyl-L-lysine + NAD(+)  (intracellular)

96. MNXR19382_i, EC 2.3.1.168
   isobutyryl-CoA + an [apo BCAA dehydrogenase E2 protein] N6-dihydrolipoyl-L-lysine ⇌ an [apo BCAA dehydrogenase E2 protein] N6-S-[2-methylpropanoyl]dihydrolipoyl-L-lysine + CoA  (intracellular)

97. MNXR61463_i, EC 1.2.4.4
   H(+) + 3-methyl-2-oxobutanoate + an [apo BCAA dehydrogenase E2 protein] N6-lipoyl-L-lysine ⇌ an [apo BCAA dehydrogenase E2 protein] N6-S-[2-methylpropanoyl]dihydrolipoyl-L-lysine + CO(2)  (intracellular)

98. MNXR61508_i, EC 2.3.1.41
   CO(2) + a 3-oxoacyl-[acp] + holo-[acyl-carrier protein] ⇌ a malonyl-[acp] + acyl-[acyl-carrier protein]  (intracellular)
   Genes: MetaCyc_GHEN_1904_MONOMER or MetaCyc_GHEN_1909_MONOMER or MetaCyc_GHEN_2308_MONOMER

99. MNXR47463_i, EC 2.3.1.41
   CO(2) + an acetoacetyl-[acp] + holo-[acyl-carrier protein] ⇌ acetyl-[acyl-carrier protein] + a malonyl-[acp]  (intracellular)

100. MNXR37883_i, EC 2.3.1.41
   CO(2) + a 3-oxo-dodecanoyl-[acp] + holo-[acyl-carrier protein] ⇌ a decanoyl-[acp] + a malonyl-[acp]  (intracellular)

101. MNXR63795_i, EC 2.3.1.41
   H(+) + a decanoyl-[acp] + malonyl-CoA ⇌ CoA + CO(2) + a 3-oxo-dodecanoyl-[acp]  (intracellular)
   Genes: MetaCyc_GHEN_1904_MONOMER or MetaCyc_GHEN_1909_MONOMER or MetaCyc_GHEN_2308_MONOMER

102. MNXR23874_i, EC 1.1.1.100
   H(+) + NADPH + a 3-oxo-dodecanoyl-[acp] ⇌ a (R)-3-hydroxydodecanoyl-[acp] + NADP(+)  (intracellular)

103. MNXR23875_i, EC 4.2.1.59
   H2O + a trans dodec-2-enoyl-[acp] ⇌ a (R)-3-hydroxydodecanoyl-[acp]  (intracellular)

104. MNXR24381_i, EC 1.3.1.-
   a (1'-hydroxy-3',5'-dioxo-2'-(3''-oxobutanoyl)cyclohexyl)-3,5-dioxohexanethioate-[PKS-acp] + NADPH ⇌ a (1',5'-dihydroxy-3'-oxo-2'-(3''-oxobutanoyl)cyclohexyl)-3,5-dioxohexanethioate-[PKS-acp] + NADP(+)  (intracellular)
   Genes: MetaCyc_GHEN_302_MONOMER or MetaCyc_GHEN_1301_MONOMER or MetaCyc_GHEN_1863_MONOMER

105. reduced-riboflavin:NADP+ oxidoreductase, EC 1.5.1.30, 1.5.1.41
   2 H(+) + riboflavin + NADPH ⇌ H(+) + reduced riboflavin + NADP(+)  (intracellular)
   Genes: MetaCyc_GHEN_1107_MONOMER or MetaCyc_GHEN_1361_MONOMER or MetaCyc_GHEN_1765_MONOMER

106. MNXR62581_i, EC 1.6.5.2
   H(+) + plastoquinone-9 + NADPH ⇌ plastoquinol-9 + NADP(+)  (intracellular)
   Genes: MetaCyc_GHEN_66_MONOMER or MetaCyc_GHEN_899_MONOMER

107. NADPH:quinone oxidoreductase, EC 1.6.5.10, 1.6.5.2
   H(+) + a quinone + NADPH ⇌ a quinol + NADP(+)  (intracellular)
   Genes: MetaCyc_GHEN_66_MONOMER or MetaCyc_GHEN_899_MONOMER

108. MNXR5632_i, EC 1.1.1.-, 1.1.1.42
   H(+) + oxalatosuccinate(3-) + NADPH ⇌ D-threo-isocitrate(3-) + NADP(+)  (intracellular)
   Genes: MetaCyc_GHEN_711_MONOMER

109. MNXR3069_i, EC 1.1.1.42
   D-threo-isocitrate(3-) + NADP(+) ⇌ CO(2) + 2-oxoglutarate + NADPH  (intracellular)
   Genes: MetaCyc_GHEN_711_MONOMER

110. MNXR61606_i, EC 2.6.1.57
   2-oxoglutarate + aromatic amino acid ⇌ L-glutamate + an aromatic oxo-acid  (intracellular)
   Genes: MetaCyc_GHEN_45_MONOMER

111. MNXR63614_i, EC 6.3.5.11
   2 H2O + 2 ATP + 2 L-glutamine zwitterion + cobyrinate ⇌ 3 H(+) + 2 ADP + 2 L-glutamate + 2 phosphate + cob(II)yrinic acid a,c diamide(4-)  (intracellular)
   Genes: MetaCyc_GHEN_482_MONOMER

112. MNXR62101_i, EC 1.16.8.1
   3 H(+) + flavin mononucleotide + 2 cob(I)yrinate a,c-diamide ⇌ FMNH2 + 2 cob(II)yrinic acid a,c diamide(4-)  (intracellular)

113. MNXR23444_i, EC 1.14.99.40
   H(+) + NADH(2-) + FMNH2 + dioxygen ⇌ 5,6-dimethylbenzimidazole + D-erythrose 4-phosphate(2-) + unknown + NAD(+)  (intracellular)

114. MNXR37261_i, EC 1.14.13.83
   H2O + NAD(+) + precorrin-3B ⇌ H(+) + NADH(2-) + precorrin-3A(7-) + dioxygen  (intracellular)

115. NADH:acceptor oxidoreductase, EC 1.6.99.3, 1.6.99.5
   H(+) + NADH(2-) + an oxidized electron acceptor ⇌ AH2 + NAD(+)  (intracellular)
   Genes: MetaCyc_GHEN_1109_MONOMER

116. MNXR57578_i, EC 4.1.99.19
   2 H(+) + 2-iminoacetate + 5'-deoxyadenosine + L-methionine zwitterion + 4-methylphenol + an oxidized electron acceptor ⇌ S-adenosyl-L-methionine + AH2 + L-tyrosine zwitterion  (intracellular)

117. MNXR63289_i
   H(+) + 2-acetyllactate + an oxidized electron acceptor ⇌ CO(2) + butane-2,3-dione + AH2  (intracellular)

118. MNXR63792_i, EC 2.3.1.41
   H(+) + a butyryl-[acp] + malonyl-CoA ⇌ CoA + CO(2) + a 3-oxo-hexanoyl-[acp]  (intracellular)
   Genes: MetaCyc_GHEN_1904_MONOMER or MetaCyc_GHEN_1909_MONOMER or MetaCyc_GHEN_2308_MONOMER

119. MNXR37880_i, EC 2.3.1.41
   CO(2) + a 3-oxo-hexanoyl-[acp] + holo-[acyl-carrier protein] ⇌ a butyryl-[acp] + a malonyl-[acp]  (intracellular)

120. MNXR23948_i, EC 1.3.1.9
   H(+) + NADH(2-) + a crotonyl-[acp] ⇌ a butyryl-[acp] + NAD(+)  (intracellular)
   Genes: MetaCyc_GHEN_1907_MONOMER

121. MNXR63156_i, EC 1.2.1.10
   H(+) + NADH(2-) + isobutyryl-CoA ⇌ CoA + isobutyraldehyde + NAD(+)  (intracellular)
   Genes: MetaCyc_GHEN_541_MONOMER

122. MNXR22886_i, EC 4.1.1.72
   H(+) + 3-methyl-2-oxobutanoate ⇌ CO(2) + isobutyraldehyde  (intracellular)
   Genes: MetaCyc_GHEN_1942_MONOMER

123. MNXR22890_i, EC 1.1.1.1
   H(+) + NADH(2-) + isobutyraldehyde ⇌ isobutanol + NAD(+)  (intracellular)
   Genes: MetaCyc_GHEN_85_MONOMER or MetaCyc_GHEN_586_MONOMER or MetaCyc_GHEN_916_MONOMER or MetaCyc_GHEN_1886_MONOMER

124. MNXR61936_i, EC 1.3.1.76
   2 H(+) + NADH(2-) + sirohydrochlorin ⇌ H(+) + precorrin-2(7-) + NAD(+)  (intracellular)
   Genes: MetaCyc_GHEN_502_MONOMER

125. MNXR4115_i, EC 2.1.1.130
   H(+) + precorrin-3A(7-) + S-adenosyl-L-homocysteine ⇌ S-adenosyl-L-methionine + precorrin-2(7-)  (intracellular)
   Genes: MetaCyc_GHEN_495_MONOMER

126. MNXR63613_i, EC 4.99.1.3
   4 H(+) + cobalt-precorrin-2 ⇌ precorrin-2(7-) + Co(2+)  (intracellular)
   Genes: MetaCyc_GHEN_494_MONOMER

127. MNXR6043_i, EC 2.1.1.107
   S-adenosyl-L-homocysteine + precorrin-2(7-) ⇌ S-adenosyl-L-methionine + precorrin-1(8-)  (intracellular)
   Genes: MetaCyc_GHEN_493_MONOMER

128. S-adenosyl-L-methionine:uroporphyrinogen-III C-methyltransferase, EC 2.1.1.107
   H(+) + S-adenosyl-L-homocysteine + precorrin-1(8-) ⇌ S-adenosyl-L-methionine + uroporphyrinogen III(8-)  (intracellular)
   Genes: MetaCyc_GHEN_493_MONOMER

129. MNXR57397_i, EC 2.1.1.187
   H(+) + N1-methylguanine745 in 23S rRNA + S-adenosyl-L-homocysteine ⇌ guanine745 in 23S rRNA + S-adenosyl-L-methionine  (intracellular)
   Genes: MetaCyc_GHEN_203_MONOMER

130. MNXR49917_i, EC 1.97.1.4
   S-adenosyl-L-methionine + a reduced flavodoxin + a [formate C acetyltransferase]-glycine ⇌ a [formate C acetyltransferase]-glycin -2-yl radical + a flavodoxin semiquinone + 5'-deoxyadenosine + L-methionine zwitterion  (intracellular)
   Genes: MetaCyc_GHEN_306_MONOMER or MetaCyc_GHEN_1710_MONOMER or MetaCyc_GHEN_2196_MONOMER

131. MNXR57577_i, EC 4.1.99.17
   3 H(+) + 5'-deoxyadenosine + formate + L-methionine zwitterion + 4-amino-2-methyl-5-phosphonatomethylpyrimidine(2-) + carbon monoxide ⇌ S-adenosyl-L-methionine + 5-amino-1-(5-phosphonato-D-ribosyl)imidazol-3-ium  (intracellular)

132. MNXR57541_i, EC 2.1.1.221
   H(+) + S-adenosyl-L-homocysteine + N1-methylguanine9 in tRNA ⇌ guanine9 in tRNA + S-adenosyl-L-methionine  (intracellular)
   Genes: MetaCyc_GHEN_1278_MONOMER

133. MNXR57540_i, EC 2.1.1.228
   H(+) + S-adenosyl-L-homocysteine + N1-methylguanine37 in tRNA ⇌ guanine37 in tRNA + S-adenosyl-L-methionine  (intracellular)
   Genes: MetaCyc_GHEN_1278_MONOMER

134. R02961, EC 2.1.1.72
   H(+) + DNA-6-Methyl-Amino-Purines + S-adenosyl-L-homocysteine ⇌ DNA-Adenines + S-adenosyl-L-methionine  (intracellular)
   Genes: MetaCyc_GHEN_1678_MONOMER or MetaCyc_GHEN_1679_MONOMER

135. MNXR9219_i, EC 2.1.1.196
   2 H(+) + S-adenosyl-L-methionine + cobalt-precorrin-7 ⇌ CO(2) + S-adenosyl-L-homocysteine + cobalt-precorrin-8x  (intracellular)
   Genes: MetaCyc_GHEN_487_MONOMER

136. MNXR37818_i
   cobalt-precorrin-8x ⇌ cobyrinate  (intracellular)
   Genes: MetaCyc_GHEN_484_MONOMER

137. MNXR17541_i, EC 2.1.1.-
   H(+) + S-adenosyl-L-homocysteine + cobalt-precorrin-7 ⇌ S-adenosyl-L-methionine + cobalt-precorrin-6B  (intracellular)
   Genes: MetaCyc_GHEN_487_MONOMER

138. MNXR1262_i
   H(+) + cobalt-precorrin-6A + NADPH ⇌ cobalt-precorrin-6B + NADP(+)  (intracellular)
   Genes: MetaCyc_GHEN_492_MONOMER

139. MNXR23894_i
   H(+) + a cis-vaccen-2-enoyl-[acp] + NADPH ⇌ a cis-vaccenoyl-[acp] + NADP(+)  (intracellular)

140. MNXR37890_i, EC 3.1.2.14
   H(+) + cis-vaccenate + holo-[acyl-carrier protein] ⇌ a cis-vaccenoyl-[acp] + H2O  (intracellular)

141. MNXR20967_i, EC 1.3.1.10
   H(+) + a trans-Δ3-cis-Δ7-tetradecenoyl-[acp] + NADPH ⇌ a cis-Δ7-tetradecenoyl-[acp] + NADP(+)  (intracellular)

142. MNXR37316_i, EC 2.3.1.41
   a 3-oxo-cis-Δ9-hexadecenoyl-[acp] + CO(2) + holo-[acyl-carrier protein] ⇌ a cis-Δ7-tetradecenoyl-[acp] + a malonyl-[acp]  (intracellular)

143. MNXR64018_i, EC 2.3.1.41
   a cis-delta19-C38:1-[acp] + a malonyl-[acp] ⇌ a cis-delta21-3-oxo-C40:1-[acp] + CO(2) + holo-[acyl-carrier protein]  (intracellular)

144. MNXR64043_i, EC 1.1.1.100
   H(+) + a cis-delta21-3-oxo-C40:1-[acp] + NADPH ⇌ a cis-delta21-3-hydroxyC40:1-[acp] + NADP(+)  (intracellular)

145. MNXR20971_i, EC 1.3.1.10
   H(+) + a trans-Δ3-cis-Δ9-hexadecenoyl-[acp] + NADPH ⇌ NADP(+) + a palmitoleoyl-[acp]  (intracellular)

146. MNXR36778_i, EC 2.3.1.179
   a 3-oxo-cis-vaccenoyl-[acp] + CO(2) + holo-[acyl-carrier protein] ⇌ a palmitoleoyl-[acp] + a malonyl-[acp]  (intracellular)

147. MNXR37888_i, EC 3.1.2.14
   H2O + a palmitoleoyl-[acp] ⇌ H(+) + holo-[acyl-carrier protein] + palmitoleate  (intracellular)

148. RXN3O-1803
   a palmitoyl-[acp] + a malonyl-[acp] ⇌ a 3-oxo-stearoyl-[acp] + CO(2) + holo-[acyl-carrier protein]  (intracellular)

149. MNXR23932_i, EC 1.1.1.100
   H(+) + a 3-oxo-stearoyl-[acp] + NADPH ⇌ a (R)-3-hydroxystearoyl-[acp] + NADP(+)  (intracellular)

150. MNXR23933_i, EC 4.2.1.59
   a trans-octadec-2-enoyl-[acp] + H2O ⇌ a (R)-3-hydroxystearoyl-[acp]  (intracellular)

151. MNXR24132_i, EC 1.3.1.10
   H(+) + a trans-Δ3-cis-Δ5-dodecenoyl-[acp] + NADPH ⇌ a cis-Δ5-dodecenoyl-[acp] + NADP(+)  (intracellular)

152. MNXR37315_i, EC 2.3.1.41
   a 3-oxo-cis-Δ7-tetradecenoyl-[acp] + CO(2) + holo-[acyl-carrier protein] ⇌ a cis-Δ5-dodecenoyl-[acp] + a malonyl-[acp]  (intracellular)
   Genes: MetaCyc_GHEN_1904_MONOMER or MetaCyc_GHEN_1909_MONOMER or MetaCyc_GHEN_2308_MONOMER

153. MNXR64033_i, EC 2.3.1.41
   a cis-delta7-C26:1-[acp] + a malonyl-[acp] ⇌ a cis-delta9-3-oxo-C28:1-[acp] + CO(2) + holo-[acyl-carrier protein]  (intracellular)

154. MNXR64035_i, EC 1.1.1.100
   H(+) + a cis-delta9-3-oxo-C28:1-[acp] + NADPH ⇌ a cis-delta9-3-hydroxyC28:1-[acp] + NADP(+)  (intracellular)

155. MNXR32099_i, EC 1.3.1.54
   H(+) + NADPH + precorrin-6A ⇌ NADP(+) + precorrin-6B  (intracellular)
   Genes: MetaCyc_GHEN_492_MONOMER

156. MNXR20331_i, EC 1.3.1.10
   H(+) + a trans-2-enoyl-[acyl-carrier protein] + NADPH ⇌ NADP(+) + a 2,3,4-saturated fatty acyl-[acp]  (intracellular)

157. MNXR63931_i, EC 2.3.1.51
   a 1,2-diacylglycerol-3-phosphate + holo-[acyl-carrier protein] ⇌ 1-acyl-sn-glycerol 3-phosphate + a 2,3,4-saturated fatty acyl-[acp]  (intracellular)
   Genes: MetaCyc_GHEN_720_MONOMER

158. acyl-ACP:1-acyl-sn-glycerol-3-phosphate 2-O-acyltransferase, EC 2.3.1.51
   a 1,2-diacylglycerol-3-phosphate + holo-[acyl-carrier protein] ⇌ 1-acyl-sn-glycerol 3-phosphate + acyl-[acyl-carrier protein]  (intracellular)
   Genes: MetaCyc_GHEN_720_MONOMER

159. acyl-ACP:sn-glycerol-3-phosphate 1-O-acyltransferase, EC 2.3.1.15
   sn-glycerol 3-phosphate(2-) + acyl-[acyl-carrier protein] ⇌ 1-acyl-sn-glycerol 3-phosphate + holo-[acyl-carrier protein]  (intracellular)
   Genes: MetaCyc_GHEN_47_MONOMER or MetaCyc_GHEN_1212_MONOMER